Pathway: Cationic antimicrobial peptide (CAMP) resistance - Bartonella sp. A1379B
KEGG pathway bara01503
Organism: Bartonella sp. A1379B (Prokaryotes > Bacteria > Alphaproteobacteria > Bartonella)
Projected from a reference pathway through KEGG orthologs, so not all of it need apply to this organism.
Class: Human Diseases > Drug resistance: antimicrobial

Interactions and regulation (reference wiring, genes placed by orthology)
  Key: -> activation, -| inhibition, => induced expression, =| repressed expression, --- binding, -+- dissociation, ..> indirect effect, -/- lost interaction, ... state change.
  BA1379B_001190 [acrB] --- BA1379B_003250 [tolC]
  BA1379B_004030 [lpxA] -> KDO2-lipid A

Genes
  BA1379B_005320: N-acetylmuramoyl-L-alanine amidase [K01448; EC 3.5.1.28]
  BA1379B_009270: Lipoprotein-anchoring transpeptidase ErfK/SrfK [K19236]
  BA1379B_003070: serine protease Do [K04771; EC 3.4.21.107]
  BA1379B_008610: serine protease Do [K04771; EC 3.4.21.107]
  BA1379B_001190: hydrophobic/amphiphilic exporter-1, HAE1 family [K18138]
  BA1379B_003250: outer membrane protein [K12340]
  BA1379B_004030: acyl-[acyl-carrier-protein]--UDP-N-acetylglucosamine O-acyltransferase [K00677; EC 2.3.1.129]
